One subsystem of Lactobacillus gasseri JV-V03 (Tjmoutinho/Lactobacillus), a genome-scale metabolic model of Lactobacillus gasseri: 6 reactions and 2 genes.
The model file names no subsystems; reactions are grouped by the subsystem or pathway that their identifiers have in BiGG, VMH, KEGG or MetaCyc, so a group may be only a fragment of its pathway.

reaction | equation | compartment | EC | gene rule | PMID
chenodeoxycholoyltaurine amidohydrolase | H2O + Taurochenodeoxycholate ⇌ Taurine + Chenodiol | cytosol | 3.5.1.24, 3.5.1.74 | 525326_._3_._peg_._67 | -
Taurocholate amidohydrolase | H2O + Taurocholate ⇌ Taurine + Cholate | cytosol | 3.5.1.24 | 525326_._3_._peg_._67 | -
Glycocholate amidohydrolase | H2O + Glycocholate ⇌ Glycine + Cholate | cytosol | 3.5.1.24 | 525326_._3_._peg_._67 | -
Glycochenodeoxycholate amidohydrolase | H2O + Glycochenodeoxycholate ⇌ Glycine + Chenodiol | cytosol | 3.5.1.24 | 525326_._3_._peg_._67 | -
3alpha,7alpha,12alpha-trihydroxy-5beta-cholanoyl-CoA:propanoyl-CoA C-acyltransferase | Propionyl-CoA + Choloyl-CoA ⇌ CoA + 3alpha,7alpha,12alpha-Trihydroxy-5beta-24-oxocholestanoyl-CoA | cytosol | 2.3.1.176 | 525326_._3_._peg_._663 | -
Propanoyl-CoA:acetyl-CoA C-acyltransferase | Propionyl-CoA + Chenodeoxycholoyl-CoA ⇌ CoA + 3alpha,7alpha-Dihydroxy-5beta-24-oxocholestanoyl-CoA | cytosol | 2.3.1.176 | 525326_._3_._peg_._663 | -

Subsystem: Primary bile acid biosynthesis